One subsystem of Bacteroides_34 (cgj-tang/MAMBO_MCMC_run), a genome-scale metabolic model of an organism or community that the file does not name: 12 reactions and 8 genes.
The model file names no subsystems; reactions are grouped by the subsystem or pathway that their identifiers have in BiGG, VMH, KEGG or MetaCyc, so a group may be only a fragment of its pathway.

1. ATP:pyridoxal 5'-phosphotransferase, EC 2.7.1.35
   ATP + Pyridoxal <-> ADP + Pyridoxal phosphate  (cytosol_0)
   Genes: kb|g.2291.peg.1994

2. ATP:pyridoxal 5'-phosphotransferase, EC 2.7.1.35
   ATP + PM <-> ADP + Pyridoxamine phosphate  (cytosol_0)
   Genes: kb|g.2291.peg.1994

3. Pyridoxamine-5'-phosphate:oxygen oxidoreductase (deaminating), EC 1.4.3.5
   H2O + O2 + Pyridoxamine phosphate -> NH3 + Pyridoxal phosphate + H2O2  (cytosol_0)
   Genes: kb|g.2291.peg.4532

4. ATP:pyridoxal 5'-phosphotransferase, EC 2.7.1.-, 2.7.1.35
   ATP + Pyridoxol <-> ADP + Pyridoxine phosphate  (cytosol_0)
   Genes: kb|g.2291.peg.1994

5. Pyridoxine 5-phosphate:oxygen oxidoreductase (deaminating), EC 1.4.3.5
   O2 + Pyridoxine phosphate -> Pyridoxal phosphate + H2O2  (cytosol_0)
   Genes: kb|g.2291.peg.4532

6. O-Phospho-4-hydroxy-L-threonine phospho-lyase (adding water), EC 4.2.3.1
   H2O + 4-(Phosphonooxy)-threonine -> Phosphate + H+ + 4-Hydroxy-L-threonine  (cytosol_0)
   Genes: kb|g.2291.peg.3866

7. D-erythrose 4-phosphate:NAD+ oxidoreductase, EC 1.2.1.72
   H2O + NAD + D-Erythrose4-phosphate -> NADH + 2 H+ + 4-Phosphoerythronate  (cytosol_0)
   Genes: kb|g.2291.peg.2691

8. 4-phospho-D-erythronate:NAD+ 2-oxidoreductase, EC 1.1.1.290
   NAD + 4-Phosphoerythronate <-> NADH + H+ + 2-Oxo-3-hydroxy-4-phosphobutanoate  (cytosol_0)
   Genes: kb|g.2291.peg.1060

9. O-Phospho-4-hydroxy-L-threonine:2-oxoglutarate aminotransferase, EC 2.6.1.52
   2-Oxoglutarate + 4-(Phosphonooxy)-threonine <-> L-Glutamate + 2-Oxo-3-hydroxy-4-phosphobutanoate  (cytosol_0)
   Genes: kb|g.2291.peg.1119

10. NAD-dependent threonine 4-phosphate dehydrogenase, EC 1.1.1.262
   NAD + 4-(Phosphonooxy)-threonine <-> NADH + H+ + 2-Amino-3-oxo-4-phosphonooxybutyrate  (cytosol_0)
   Genes: kb|g.2291.peg.4540

11. rxn05116
   H+ + 2-Amino-3-oxo-4-phosphonooxybutyrate -> CO2 + 3-Amino-2-oxopropyl phosphate  (cytosol_0)
   Genes: unknown gene

12. pyridoxine 5'-phosphate synthase, EC 2.6.99.2
   1-deoxy-D-xylulose5-phosphate + 3-Amino-2-oxopropyl phosphate -> 2 H2O + Phosphate + 2 H+ + Pyridoxine phosphate  (cytosol_0)
   Genes: kb|g.2291.peg.3719

Subsystem: Vitamin B6 metabolism